Tryptophan metabolism in Pseudomonas mucidolens
Subsystem of 46679.0 (lanl/friendlyNets), a genome-scale metabolic model of Pseudomonas mucidolens. It holds 9 reactions and 6 genes.
The model file names no subsystems; reactions are grouped by the subsystem or pathway that their identifiers have in BiGG, VMH, KEGG or MetaCyc, so a group may be only a fragment of its pathway.

1. 5-Hydroxykynurenamine decarboxy-lyase, EC 4.1.1.28
   5-Hydroxykynurenamine + CO2 <=> 5-Hydroxykynurenine + H+  (cytosol)
   Genes: SDU95161.1

2. 3-Hydroxy-L-kynurenine hydrolase, EC 3.7.1.3
   3-Hydroxy-L-kynurenine + H2O => L-Alanine + 3-Hydroxyanthranilate + H+  (cytosol)
   Genes: SDV05657.1

3. L-Kynurenine hydrolase, EC 3.7.1.3
   L-Kynurenine + H2O <=> L-Alanine + H+ + Anthranilate  (cytosol)
   Genes: SDV05657.1

4. L-Tryptophan decarboxy-lyase, EC 4.1.1.105, 4.1.1.28
   L-Tryptophan + H+ => Tryptamine + CO2  (cytosol)
   Genes: SDU95161.1

5. 5-Hydroxy-L-tryptophan decarboxy-lyase, EC 4.1.1.28
   5-Hydroxy-L-tryptophan + H+ => Serotonin + CO2  (cytosol)
   Genes: SDU95161.1

6. Indole-3-acetamide amidohydrolase, EC 3.5.1.4
   Indole-3-acetamide + H2O => Indoleacetate + NH3  (cytosol)
   Genes: SDV11032.1 or SDV03759.1

7. L-tryptophan:oxygen 2,3-oxidoreductase (decyclizing), EC 1.13.11.11, 1.13.11.52
   O2 + L-Tryptophan => N-Formylkynurenine  (cytosol)
   Genes: SDV05683.1

8. N-Formyl-L-kynurenine amidohydrolase, EC 3.5.1.9
   N-Formylkynurenine + H2O <=> Formate + H+ + L-Kynurenine  (cytosol)
   Genes: SDV05687.1

9. rxn02989
   2-Amino-3-carboxymuconate semialdehyde => H2O + Quinolinate  (cytosol)